One subsystem of TgondiiRH (maureencarey/paradigm), a genome-scale metabolic model of an organism or community that the file does not name: 5 reactions.
The model file names no subsystems; reactions are grouped by the subsystem or pathway that their identifiers have in BiGG, VMH, KEGG or MetaCyc, so a group may be only a fragment of its pathway.

1. Adenylate kinase, EC 2.7.4.3
   AMP + ATP <=> 2 ADP  (cytoplasm)
   Rhea 12976, 12975; KEGG R00127; MetaNetX MNXR95450

2. Cytidylate kinase (CMP), EC 2.7.4.14, 2.7.4.25
   ATP + CMP => ADP + CDP  (cytoplasm)
   Rhea 11603, 11601; KEGG R00512; MetaNetX MNXR97047

3. Nucleoside-diphosphate kinase (ATP:CDP), EC 2.7.4.6
   ATP + CDP => ADP + CTP  (cytoplasm)
   Rhea 25239, 25238; KEGG R00570; MetaNetX MNXR101936

4. Pyruvate kinase(4), EC 2.7.1.40
   CDP + H+ + Phosphoenolpyruvate => CTP + Pyruvate  (cytoplasm)
   KEGG R00572; MetaNetX MNXR103373

5. Adenosine kinase, EC 2.7.1.74, 2.7.1.20
   Adenosine + ATP => ADP + AMP + H+  (cytoplasm)
   Rhea 20824, 20825; KEGG R00185; MetaNetX MNXR95456

Subsystem: Nucleotide Salvage Pathway